One subsystem of Gut microbiome atlas model msp_0180, a genome-scale metabolic model of Blautia coccoides == Blautia producta (metagenomic species pangenome msp_0180): 21 reactions.
The model file names no subsystems; reactions are grouped by the subsystem or pathway that their identifiers have in BiGG, VMH, KEGG or MetaCyc, so a group may be only a fragment of its pathway.

- L-Serine + indol -> H2O + L-Tryptophan in the cytosol. L-Serine hydro-lyase (adding indoleglycerol-phosphate) (EC 4.2.1.20), no gene assigned.
- H+ + Pretyrosine -> H2O + CO2 + L-Phenylalanine in the cytosol. L-Arogenate hydro-lyase (decarboxylating) (EC 4.2.1.51, 4.2.1.91), no gene assigned.
- H2O + Phosphoenolpyruvate + D-Erythrose4-phosphate -> Phosphate + H+ + DAHP in the cytosol. Phosphoenolpyruvate:D-erythrose-4-phosphate (EC 2.5.1.54, 4.1.2.15), no gene assigned.
- DAHP -> Phosphate + H+ + 5-Dehydroquinate in the cytosol. 2-Dehydro-3-deoxy-D-arabino-heptonate 7-phosphate phosphate-lyase (EC 4.2.3.4, 4.6.1.3), no gene assigned.
- NADH + H+ + 5-Dehydroquinate -> NAD + Quinate in the cytosol. Quinate:NAD+ 5-oxidoreductase (EC 1.1.1.24, 1.1.1.282), no gene assigned.
- 5-Dehydroquinate -> H2O + 3-Dehydroshikimate in the cytosol. 3-Dehydroquinate hydro-lyase (EC 4.2.1.10), no gene assigned.
- NADP + Shikimate <-> NADPH + H+ + 3-Dehydroshikimate in the cytosol. Shikimate:NADP+ 5-oxidoreductase (EC 1.1.1.25, 1.1.1.282), no gene assigned.
- NAD + Shikimate <-> NADH + H+ + 3-Dehydroshikimate in the cytosol. shikimate:NAD+ 3-oxidoreductase (EC 1.1.1.282), no gene assigned.
- NADPH + H+ + 5-Dehydroquinate -> NADP + Quinate in the cytosol. L-quinate:NADP+ 3-oxidoreductase (EC 1.1.1.282), no gene assigned.
- Glyceraldehyde3-phosphate + indol -> Indoleglycerol phosphate in the cytosol. (1S,2R)-1-C-(indol-3-yl)glycerol 3-phosphate (EC 4.1.2.8, 4.2.1.20), no gene assigned.
- ATP + Shikimate -> ADP + 3-phosphoshikimate in the cytosol. ATP:shikimate 3-phosphotransferase (EC 2.7.1.71), no gene assigned.
- Phosphoenolpyruvate + 3-phosphoshikimate <-> Phosphate + H+ + 5-O--1-Carboxyvinyl-3-phosphoshikimate in the cytosol. Phosphoenolpyruvate:3-phosphoshikimate (EC 2.5.1.19), no gene assigned.
- 5-O--1-Carboxyvinyl-3-phosphoshikimate -> Phosphate + H+ + Chorismate in the cytosol. 5-O-(1-Carboxyvinyl)-3-phosphoshikimate phosphate-lyase (EC 4.2.3.5), no gene assigned.
- NH3 + Chorismate -> H2O + Pyruvate + H+ + Anthranilate in the cytosol. Chorismate pyruvate-lyase (amino-accepting) (EC 4.1.3.27), no gene assigned.
- Anthranilate + PRPP -> PPi + N-5-phosphoribosyl-anthranilate in the cytosol. N-(5-Phospho-D-ribosyl)anthranilate:pyrophosphate (EC 2.4.2.18), no gene assigned.
- N-5-phosphoribosyl-anthranilate <-> 1-(2-carboxyphenylamino)-1-deoxyribulose 5-phosphate in the cytosol. N-(5-Phospho-beta-D-ribosyl)anthranilate ketol-isomerase (EC 5.3.1.24), no gene assigned.
- H+ + 1-(2-carboxyphenylamino)-1-deoxyribulose 5-phosphate -> H2O + CO2 + Indoleglycerol phosphate in the cytosol. 1-(2-Carboxyphenylamino)-1-deoxy-D-ribulose-5-phosphate (EC 4.1.1.48), no gene assigned.
- L-Glutamine + Chorismate -> Pyruvate + L-Glutamate + H+ + Anthranilate in the cytosol. Chorismate pyruvate-lyase (amino-accepting) (EC 4.1.3.27), no gene assigned.
- Chorismate -> Prephenate in the cytosol. Chorismate pyruvatemutase (EC 5.4.99.5), no gene assigned.
- H+ + Prephenate -> H2O + CO2 + Phenylpyruvate in the cytosol. Prephenate hydro-lyase (decarboxylating) (EC 4.2.1.51, 4.2.1.91), no gene assigned.
- NAD + Prephenate -> NADH + CO2 + p-hydroxyphenylpyruvate in the cytosol. Prephenate:NAD+ oxidoreductase(decarboxylating) (EC 1.3.1.12, 1.3.1.43, 1.3.1.52), no gene assigned.

Subsystem: Phenylalanine, tyrosine and tryptophan biosynthesis